One subsystem of AGORA2 Escherichia coli KTE232, a genome-scale metabolic model of Escherichia coli KTE232, version 2.01: 1162 reactions (part 4 of 5).

694. beta-glucuronidase reaction product export Isosorbide 5-Mononitrate, periplasmatic
   Isosorbide 5-Mononitrate [cytosol] => Isosorbide 5-Mononitrate [periplasm]

695. Isosorbide 5-Mononitrate  diffusion extracellular to periplasm
   Isosorbide 5-Mononitrate [extracellular space] <=> Isosorbide 5-Mononitrate [periplasm]

696. Ketoprofen Glucuronide diffusion extracellular to periplasm
   Ketoprofen Glucuronide [extracellular space] <=> Ketoprofen Glucuronide [periplasm]

697. Glucuronate transport in via proton symport Ketoprofen Glucuronide, periplasmatic
   H+ [periplasm] + Ketoprofen Glucuronide [periplasm] => H+ [cytosol] + Ketoprofen Glucuronide [cytosol]

698. beta-glucuronidase reaction product export Ketoprofen (2-(3-Benzoylphenyl)Propionic Acid), periplasmatic
   Ketoprofen (2-(3-Benzoylphenyl)Propionic Acid) [cytosol] => Ketoprofen (2-(3-Benzoylphenyl)Propionic Acid) [periplasm]

699. Ketoprofen (2-(3-Benzoylphenyl)Propionic Acid) diffusion extracellular to periplasm
   Ketoprofen (2-(3-Benzoylphenyl)Propionic Acid) [extracellular space] <=> Ketoprofen (2-(3-Benzoylphenyl)Propionic Acid) [periplasm]

700. potassium diffusion extracellular to periplasm
   potassium [extracellular space] <=> potassium [periplasm]

701. potassium transport via uniport reversible (facilitated diffusion), periplasmatic
   potassium [periplasm] <=> potassium [cytosol]

702. potassium proton antiporter irreversible, periplasmatic
   H+ [periplasm] + potassium [cytosol] => H+ [cytosol] + potassium [periplasm]

703. Lactulose diffusion extracellular to periplasm
   Lactulose [extracellular space] <=> Lactulose [periplasm]

704. Lactulose transport via proton symport, periplasmatic
   H+ [periplasm] + Lactulose [periplasm] <=> H+ [cytosol] + Lactulose [cytosol]

705. D-lactate diffusion extracellular to periplasm
   D-lactate [extracellular space] <=> D-lactate [periplasm]

706. D-Lactate Transport via Proton Symport, periplasmatic
   H+ [periplasm] + D-lactate [periplasm] <=> H+ [cytosol] + D-lactate [cytosol]

707. L-lactate diffusion extracellular to periplasm
   L-lactate [extracellular space] <=> L-lactate [periplasm]

708. L-Lactate Reversible Transport via Proton Symport, periplasmatic
   H+ [periplasm] + L-lactate [periplasm] <=> H+ [cytosol] + L-lactate [cytosol]

709. Lactose diffusion extracellular to periplasm
   Lactose [extracellular space] <=> Lactose [periplasm]

710. lactose transport via ABC system (import), periplasmatic
   ATP [cytosol] + H2O [cytosol] + Lactose [periplasm] => ADP [cytosol] + H+ [cytosol] + Lactose [cytosol] + phosphate [cytosol]

711. Lactose transport via proton symport, periplasmatic
   H+ [periplasm] + Lactose [periplasm] <=> H+ [cytosol] + Lactose [cytosol]

712. L-cysteate(1-) diffusion extracellular to periplasm
   L-cysteate(1-) [extracellular space] <=> L-cysteate(1-) [periplasm]

713. L-cysteate transport via ABC system, periplasmatic
   L-cysteate(1-) [periplasm] + ATP [cytosol] + H2O [cytosol] => L-cysteate(1-) [cytosol] + ADP [cytosol] + H+ [cytosol] + phosphate [cytosol]

714. L-leucine diffusion extracellular to periplasm
   L-leucine [extracellular space] <=> L-leucine [periplasm]

715. L-leucine transport via ABC system, periplasmatic
   ATP [cytosol] + H2O [cytosol] + L-leucine [periplasm] => ADP [cytosol] + H+ [cytosol] + L-leucine [cytosol] + phosphate [cytosol]

716. L-leucine reversible transport via proton symport, periplasmatic
   H+ [periplasm] + L-leucine [periplasm] <=> H+ [cytosol] + L-leucine [cytosol]

717. beta-glucuronidase reaction product export Losartan-E3174/ losartan-M6, periplasmatic
   Losartan-E3174/ losartan-M6 [cytosol] => Losartan-E3174/ losartan-M6 [periplasm]

718. Losartan-E3174/ losartan-M6 diffusion extracellular to periplasm
   Losartan-E3174/ losartan-M6 [extracellular space] <=> Losartan-E3174/ losartan-M6 [periplasm]

719. Losartan-N1-glucuronide diffusion extracellular to periplasm
   Losartan-N1-glucuronide [extracellular space] <=> Losartan-N1-glucuronide [periplasm]

720. Glucuronate transport in via proton symport Losartan-N1-glucuronide, periplasmatic
   H+ [periplasm] + Losartan-N1-glucuronide [periplasm] => H+ [cytosol] + Losartan-N1-glucuronide [cytosol]

721. Losartan-M4 (glucuronide derivative) diffusion extracellular to periplasm
   Losartan-M4 (glucuronide derivative) [extracellular space] <=> Losartan-M4 (glucuronide derivative) [periplasm]

722. Glucuronate transport in via proton symport Losartan-M4 (glucuronide derivative), periplasmatic
   H+ [periplasm] + Losartan-M4 (glucuronide derivative) [periplasm] => H+ [cytosol] + Losartan-M4 (glucuronide derivative) [cytosol]

723. Losartan-N2-glucuronide / Losartan-M7 diffusion extracellular to periplasm
   Losartan-N2-glucuronide / Losartan-M7 [extracellular space] <=> Losartan-N2-glucuronide / Losartan-M7 [periplasm]

724. Glucuronate transport in via proton symport Losartan-N2-glucuronide / Losartan-M7, periplasmatic
   H+ [periplasm] + Losartan-N2-glucuronide / Losartan-M7 [periplasm] => H+ [cytosol] + Losartan-N2-glucuronide / Losartan-M7 [cytosol]

725. beta-glucuronidase reaction product export Losartan, periplasmatic
   Losartan [cytosol] => Losartan [periplasm]

726. Losartan diffusion extracellular to periplasm
   Losartan [extracellular space] <=> Losartan [periplasm]

727. Glycodeoxycholic Acid diffusion extracellular to periplasm
   Glycodeoxycholic Acid [extracellular space] <=> Glycodeoxycholic Acid [periplasm]

728. Maltohexaose diffusion extracellular to periplasm
   Maltohexaose [extracellular space] <=> Maltohexaose [periplasm]

729. maltohexaose transport via ABC system, periplasmatic
   ATP [cytosol] + H2O [cytosol] + Maltohexaose [periplasm] => ADP [cytosol] + H+ [cytosol] + Maltohexaose [cytosol] + phosphate [cytosol]

730. maltotriose diffusion extracellular to periplasm
   maltotriose [extracellular space] <=> maltotriose [periplasm]

731. Maltotriose transport via ABC system, periplasmatic, EC 3.6.3
   ATP [cytosol] + H2O [cytosol] + maltotriose [periplasm] => ADP [cytosol] + H+ [cytosol] + maltotriose [cytosol] + phosphate [cytosol]

732. Maltose diffusion extracellular to periplasm
   Maltose [extracellular space] <=> Maltose [periplasm]

733. maltose transport via ABC system, periplasmatic, EC 3.6.3.19
   ATP [cytosol] + H2O [cytosol] + Maltose [periplasm] => ADP [cytosol] + H+ [cytosol] + Maltose [cytosol] + phosphate [cytosol]

734. maltose transport via PEP:Pyr PTS, periplasmatic
   Maltose [periplasm] + Phosphoenolpyruvate [cytosol] => Maltose 6-phosphate [cytosol] + Pyruvate [cytosol]

735. (S)-malate(2-) diffusion extracellular to periplasm
   L-malate [extracellular space] <=> L-malate [periplasm]

736. Malate transport via proton symport (2 H), periplasmatic
   2 H+ [periplasm] + L-malate [periplasm] => 2 H+ [cytosol] + L-malate [cytosol]

737. L-malate reversible transport via proton symport, periplasmatic
   H+ [periplasm] + L-malate [periplasm] <=> H+ [cytosol] + L-malate [cytosol]

738. D-Mannose 6-phosphate diffusion extracellular to periplasm
   D-Mannose 6-phosphate [extracellular space] <=> D-Mannose 6-phosphate [periplasm]

739. Mannose-6-phosphate transport via phosphate antiport, periplasmatic
   D-Mannose 6-phosphate [periplasm] + 2 phosphate [cytosol] => D-Mannose 6-phosphate [cytosol] + 2 phosphate [periplasm]

740. mannotriose (beta-1,4) diffusion extracellular to periplasm
   mannotriose (beta-1,4) [extracellular space] <=> mannotriose (beta-1,4) [periplasm]

741. mannotriose transport via ABC transporter, periplasmatic
   ATP [cytosol] + H2O [cytosol] + mannotriose (beta-1,4) [periplasm] => ADP [cytosol] + H+ [cytosol] + mannotriose (beta-1,4) [cytosol] + phosphate [cytosol]

742. D-Mannose diffusion extracellular to periplasm
   D-Mannose [extracellular space] <=> D-Mannose [periplasm]

743. mannose transport via ABC transporter, periplasmatic
   ATP [cytosol] + H2O [cytosol] + D-Mannose [periplasm] => ADP [cytosol] + H+ [cytosol] + D-Mannose [cytosol] + phosphate [cytosol]

744. D-mannose transport via PEP:Pyr PTS, periplasmatic
   D-Mannose [periplasm] + Phosphoenolpyruvate [cytosol] => D-Mannose 6-phosphate [cytosol] + Pyruvate [cytosol]

745. Midazolam-Glucuronide diffusion extracellular to periplasm
   Midazolam-Glucuronide [extracellular space] <=> Midazolam-Glucuronide [periplasm]

746. Glucuronate transport in via proton symport Midazolam-glucuronide, periplasmatic
   H+ [periplasm] + Midazolam-Glucuronide [periplasm] => H+ [cytosol] + Midazolam-Glucuronide [cytosol]

747. Midazolam Glucuronide diffusion extracellular to periplasm
   Midazolam Glucuronide [extracellular space] <=> Midazolam Glucuronide [periplasm]

748. Glucuronate transport in via proton symport Midazolam Glucuronide, periplasmatic
   H+ [periplasm] + Midazolam Glucuronide [periplasm] => H+ [cytosol] + Midazolam Glucuronide [cytosol]

749. beta-glucuronidase reaction product export Midazolam, periplasmatic
   Midazolam [cytosol] => Midazolam [periplasm]

750. Midazolam diffusion extracellular to periplasm
   Midazolam [extracellular space] <=> Midazolam [periplasm]

751. Melibiose diffusion extracellular to periplasm
   Melibiose [extracellular space] <=> Melibiose [periplasm]

752. Melibiose transport in via symport, reversible, periplasmatic
   H+ [periplasm] + Melibiose [periplasm] <=> H+ [cytosol] + Melibiose [cytosol]

753. methanol diffusion extracellular to periplasm
   methanol [extracellular space] <=> methanol [periplasm]

754. Methanol Diffusion, periplasmatic
   methanol [periplasm] <=> methanol [cytosol]

755. L-methionyl-L-alanine diffusion extracellular to periplasm
   L-methionyl-L-alanine [extracellular space] <=> L-methionyl-L-alanine [periplasm]

756. L-methionyl-L-alanine transport via ABC system, periplasmatic
   ATP [cytosol] + H2O [cytosol] + L-methionyl-L-alanine [periplasm] => ADP [cytosol] + H+ [cytosol] + L-methionyl-L-alanine [cytosol] + phosphate [cytosol]

757. L-methionine-R-sulfoxide diffusion extracellular to periplasm
   L-methionine-R-sulfoxide [extracellular space] <=> L-methionine-R-sulfoxide [periplasm]

758. L-methionine R-oxide transport via ABC system, periplasmatic
   ATP [cytosol] + H2O [cytosol] + L-methionine-R-sulfoxide [periplasm] => ADP [cytosol] + H+ [cytosol] + L-methionine-R-sulfoxide [cytosol] + phosphate [cytosol]

759. L-Methionine Sulfoxide diffusion extracellular to periplasm
   L-Methionine Sulfoxide [extracellular space] <=> L-Methionine Sulfoxide [periplasm]

760. L-methionine S-oxide transport via ABC system, periplasmatic
   ATP [cytosol] + H2O [cytosol] + L-Methionine Sulfoxide [periplasm] => ADP [cytosol] + H+ [cytosol] + L-Methionine Sulfoxide [cytosol] + phosphate [cytosol]

761. D-Methionine diffusion extracellular to periplasm
   D-Methionine [extracellular space] <=> D-Methionine [periplasm]

762. D-methionine transport via ABC system, periplasmatic
   ATP [cytosol] + H2O [cytosol] + D-Methionine [periplasm] => ADP [cytosol] + H+ [cytosol] + D-Methionine [cytosol] + phosphate [cytosol]

763. L-methionine diffusion extracellular to periplasm
   L-methionine [extracellular space] <=> L-methionine [periplasm]

764. L-methionine transport via ABC system, periplasmatic
   ATP [cytosol] + H2O [cytosol] + L-methionine [periplasm] => ADP [cytosol] + H+ [cytosol] + L-methionine [cytosol] + phosphate [cytosol]

765. magnesium diffusion extracellular to periplasm
   magnesium [extracellular space] <=> magnesium [periplasm]

766. magnesium transport via ABC system, periplasmatic
   ATP [cytosol] + H2O [cytosol] + magnesium [periplasm] => ADP [cytosol] + H+ [cytosol] + magnesium [cytosol] + phosphate [cytosol]

767. magnesium transport in/out via permease (no H+), periplasmatic
   magnesium [cytosol] <=> magnesium [periplasm]

768. Misonidazole Glucuronide diffusion extracellular to periplasm
   Misonidazole Glucuronide [extracellular space] <=> Misonidazole Glucuronide [periplasm]

769. Glucuronate transport in via proton symport Misonidazole Glucuronide, periplasmatic
   H+ [periplasm] + Misonidazole Glucuronide [periplasm] => H+ [cytosol] + Misonidazole Glucuronide [cytosol]

770. beta-glucuronidase reaction product export Misonidazole, periplasmatic
   Misonidazole [cytosol] => Misonidazole [periplasm]

771. Misonidazole diffusion extracellular to periplasm
   Misonidazole [extracellular space] <=> Misonidazole [periplasm]

772. Menaquinone Secretion/ Uptake (Menaquinone 8), periplasmatic
   Menaquinone 8 [cytosol] <=> Menaquinone 8 [periplasm]

773. Menaquinone 8 diffusion extracellular to periplasm
   Menaquinone 8 [extracellular space] <=> Menaquinone 8 [periplasm]

774. Mn2+ diffusion extracellular to periplasm
   Mn2+ [extracellular space] <=> Mn2+ [periplasm]

775. manganese transport in via proton symport, periplasmatic
   H+ [periplasm] + Mn2+ [periplasm] => H+ [cytosol] + Mn2+ [cytosol]

776. D-Mannitol diffusion extracellular to periplasm
   D-Mannitol [extracellular space] <=> D-Mannitol [periplasm]

777. mannitol transport via PEP:Pyr PTS, periplasmatic
   D-Mannitol [periplasm] + Phosphoenolpyruvate [cytosol] => D-Mannitol 1-phosphate [cytosol] + Pyruvate [cytosol]

778. 3-(n-Morpholino)Propanesulfonic Acid diffusion extracellular to periplasm
   3-(n-Morpholino)Propanesulfonic Acid [extracellular space] <=> 3-(n-Morpholino)Propanesulfonic Acid [periplasm]

779. MOPS transport via ABC system, periplasmatic
   ATP [cytosol] + H2O [cytosol] + 3-(n-Morpholino)Propanesulfonic Acid [periplasm] => ADP [cytosol] + H+ [cytosol] + 3-(n-Morpholino)Propanesulfonic Acid [cytosol] + phosphate [cytosol]

780. Menaquinone 7 secretion, periplasmatic
   Menaquinone 7 [cytosol] => Menaquinone 7 [periplasm]

781. Menaquinone 7 diffusion extracellular to periplasm
   Menaquinone 7 [extracellular space] <=> Menaquinone 7 [periplasm]

782. Morphine 3-Glucuronide diffusion extracellular to periplasm
   Morphine 3-Glucuronide [extracellular space] <=> Morphine 3-Glucuronide [periplasm]

783. Glucuronate transport in via proton symport Morphine 3-Glucuronide, periplasmatic
   H+ [periplasm] + Morphine 3-Glucuronide [periplasm] => H+ [cytosol] + Morphine 3-Glucuronide [cytosol]

784. Morphine 6-Glucuronide diffusion extracellular to periplasm
   Morphine 6-Glucuronide [extracellular space] <=> Morphine 6-Glucuronide [periplasm]

785. Glucuronate transport in via proton symport Morphine 6-Glucuronide, periplasmatic
   H+ [periplasm] + Morphine 6-Glucuronide [periplasm] => H+ [cytosol] + Morphine 6-Glucuronide [cytosol]

786. beta-glucuronidase reaction product export Morphine, periplasmatic
   Morphine [cytosol] => Morphine [periplasm]

787. Morphine diffusion extracellular to periplasm
   Morphine [extracellular space] <=> Morphine [periplasm]

788. methanesulfonate diffusion extracellular to periplasm
   methanesulfonate [extracellular space] <=> methanesulfonate [periplasm]

789. methanesulfonate transport via ABC system (periplasm), periplasmatic
   ATP [cytosol] + H2O [cytosol] + methanesulfonate [periplasm] => ADP [cytosol] + H+ [cytosol] + methanesulfonate [cytosol] + phosphate [cytosol]

790. Transport of Thf, Extracellular , periplasmatic
   5-Methyltetrahydrofolate [cytosol] => 5-Methyltetrahydrofolate [periplasm]

791. Metronidazole Beta-D-Glucuronide diffusion extracellular to periplasm
   Metronidazole Beta-D-Glucuronide [extracellular space] <=> Metronidazole Beta-D-Glucuronide [periplasm]

792. Glucuronate transport in via proton symport Metronidazole Beta-D-Glucuronide, periplasmatic
   H+ [periplasm] + Metronidazole Beta-D-Glucuronide [periplasm] => H+ [cytosol] + Metronidazole Beta-D-Glucuronide [cytosol]

793. beta-glucuronidase reaction product export Metronidazole, periplasmatic
   Metronidazole [cytosol] => Metronidazole [periplasm]

794. Metronidazole diffusion extracellular to periplasm
   Metronidazole [extracellular space] <=> Metronidazole [periplasm]

795. Sodium diffusion extracellular to periplasm
   Sodium [extracellular space] <=> Sodium [periplasm]

796. Nicotinic acid transport by proton symport reversible, periplasmatic
   H+ [cytosol] + Nicotinate [cytosol] <=> H+ [periplasm] + Nicotinate [periplasm]

797. Nicotinate diffusion extracellular to periplasm
   Nicotinate [extracellular space] <=> Nicotinate [periplasm]

798. Sodium Proton Antiporter (H:Na Is 1:1), periplasmatic
   H+ [periplasm] + Sodium [cytosol] <=> H+ [cytosol] + Sodium [periplasm]

799. Nicotinamide transport by proton symport reversible, periplasmatic
   H+ [cytosol] + Nicotinamide [cytosol] <=> H+ [periplasm] + Nicotinamide [periplasm]

800. Nicotinamide diffusion extracellular to periplasm
   Nicotinamide [extracellular space] <=> Nicotinamide [periplasm]

801. Nitrosochloramphenicol diffusion extracellular to periplasm
   Nitrosochloramphenicol [extracellular space] <=> Nitrosochloramphenicol [periplasm]

802. Transport of Ammonium ion, periplasmatic
   Ammonium [periplasm] <=> Ammonium [cytosol]

803. Ammonium diffusion extracellular to periplasm
   Ammonium [extracellular space] <=> Ammonium [periplasm]

804. NMN diffusion extracellular to periplasm
   NMN [extracellular space] <=> NMN [periplasm]

805. NMN permease, periplasmatic
   NMN [periplasm] => NMN [cytosol]

806. Nitrite diffusion extracellular to periplasm
   Nitrite [extracellular space] <=> Nitrite [periplasm]

807. nitrite transport in via proton symport, irreversible, periplasmatic
   H+ [periplasm] + Nitrite [periplasm] => H+ [cytosol] + Nitrite [cytosol]

808. nitrate transport in via nitrite antiport, periplasmatic
   Nitrite [cytosol] + Nitrate [periplasm] => Nitrite [periplasm] + Nitrate [cytosol]

809. Nitrate diffusion extracellular to periplasm
   Nitrate [extracellular space] <=> Nitrate [periplasm]

810. nitrate transport via ABC system, periplasmatic, EC 3.6.3.26
   ATP [cytosol] + H2O [cytosol] + Nitrate [periplasm] => ADP [cytosol] + H+ [cytosol] + Nitrate [cytosol] + phosphate [cytosol]

811. nitrate transport in via proton symport, periplasmatic
   H+ [periplasm] + Nitrate [periplasm] => H+ [cytosol] + Nitrate [cytosol]

812. Nisoldipine (M5) Glucuronide diffusion extracellular to periplasm
   Nisoldipine (M5) Glucuronide [extracellular space] <=> Nisoldipine (M5) Glucuronide [periplasm]

813. Glucuronate transport in via proton symport Nisoldipine (M5) Glucuronide, periplasmatic
   H+ [periplasm] + Nisoldipine (M5) Glucuronide [periplasm] => H+ [cytosol] + Nisoldipine (M5) Glucuronide [cytosol]

814. beta-glucuronidase reaction product export Nisoldipine (M5), periplasmatic
   Nisoldipine (M5) [cytosol] => Nisoldipine (M5) [periplasm]

815. Nisoldipine (M5) diffusion extracellular to periplasm
   Nisoldipine (M5) [extracellular space] <=> Nisoldipine (M5) [periplasm]

816. Norverapamil Glucuronide diffusion extracellular to periplasm
   Norverapamil Glucuronide [extracellular space] <=> Norverapamil Glucuronide [periplasm]

817. Glucuronate transport in via proton symport Norverapamil Glucuronide, periplasmatic
   H+ [periplasm] + Norverapamil Glucuronide [periplasm] => H+ [cytosol] + Norverapamil Glucuronide [cytosol]

818. Norverapamil diffusion extracellular to periplasm
   Norverapamil [extracellular space] <=> Norverapamil [periplasm]

819. Nitrazepam, Benzalin, Neozepam diffusion extracellular to periplasm
   Nitrazepam, Benzalin, Neozepam [extracellular space] <=> Nitrazepam, Benzalin, Neozepam [periplasm]

820. N-Hydroxylated Phenacetin Glucuronide diffusion extracellular to periplasm
   N-Hydroxylated Phenacetin Glucuronide [extracellular space] <=> N-Hydroxylated Phenacetin Glucuronide [periplasm]

821. Glucuronate transport in via proton symport N-Hydroxylated Phenacetin Glucuronide, periplasmatic
   N-Hydroxylated Phenacetin Glucuronide [periplasm] + H+ [periplasm] => N-Hydroxylated Phenacetin Glucuronide [cytosol] + H+ [cytosol]

822. beta-glucuronidase reaction product export N-Hydroxylated Phenacetin, periplasmatic
   N-Hydroxylated Phenacetin [cytosol] => N-Hydroxylated Phenacetin [periplasm]

823. N-Hydroxylated Phenacetin diffusion extracellular to periplasm
   N-Hydroxylated Phenacetin [extracellular space] <=> N-Hydroxylated Phenacetin [periplasm]

824. O2 transport in via diffusion, periplasmatic
   O2 [periplasm] => O2 [cytosol]

825. O2 diffusion extracellular to periplasm
   O2 [extracellular space] <=> O2 [periplasm]

826. octadecanoate (n-C18:0) diffusion extracellular to periplasm
   octadecanoate (n-C18:0) [extracellular space] <=> octadecanoate (n-C18:0) [periplasm]

827. Octadecanoate transport via proton symport, periplasmatic
   H+ [periplasm] + octadecanoate (n-C18:0) [periplasm] => H+ [cytosol] + octadecanoate (n-C18:0) [cytosol]

828. O-Desmethylepigalantamine Glucuronide diffusion extracellular to periplasm
   O-Desmethylepigalantamine Glucuronide [extracellular space] <=> O-Desmethylepigalantamine Glucuronide [periplasm]

829. Glucuronate transport in via proton symport O-Desmethylepigalantamine Glucuronide, periplasmatic
   H+ [periplasm] + O-Desmethylepigalantamine Glucuronide [periplasm] => H+ [cytosol] + O-Desmethylepigalantamine Glucuronide [cytosol]

830. beta-glucuronidase reaction product export O-Desmethylepigalantamine, periplasmatic
   O-Desmethylepigalantamine [cytosol] => O-Desmethylepigalantamine [periplasm]

831. O-Desmethylepigalantamine diffusion extracellular to periplasm
   O-Desmethylepigalantamine [extracellular space] <=> O-Desmethylepigalantamine [periplasm]

832. O-Desmethylgalantamine Glucuronide diffusion extracellular to periplasm
   O-Desmethylgalantamine Glucuronide [extracellular space] <=> O-Desmethylgalantamine Glucuronide [periplasm]

833. Glucuronate transport in via proton symport O-Desmethylgalantamine Glucuronide, periplasmatic
   H+ [periplasm] + O-Desmethylgalantamine Glucuronide [periplasm] => H+ [cytosol] + O-Desmethylgalantamine Glucuronide [cytosol]

834. beta-glucuronidase reaction product export O-Desmethylgalantamine, periplasmatic
   O-Desmethylgalantamine [cytosol] => O-Desmethylgalantamine [periplasm]

835. O-Desmethylgalantamine diffusion extracellular to periplasm
   O-Desmethylgalantamine [extracellular space] <=> O-Desmethylgalantamine [periplasm]

836. Etravarine Monohydroxylated Glucuronide (M7) diffusion extracellular to periplasm
   Etravarine Monohydroxylated Glucuronide (M7) [extracellular space] <=> Etravarine Monohydroxylated Glucuronide (M7) [periplasm]

837. Glucuronate transport in via proton symport Etravarine Monohydroxylated Glucuronide (M7), periplasmatic
   H+ [periplasm] + Etravarine Monohydroxylated Glucuronide (M7) [periplasm] => H+ [cytosol] + Etravarine Monohydroxylated Glucuronide (M7) [cytosol]

838. beta-glucuronidase reaction product export Etravarine Monohydroxylated (M1  M2  M3), periplasmatic
   Etravarine Monohydroxylated (M1, M2, M3) [cytosol] => Etravarine Monohydroxylated (M1, M2, M3) [periplasm]

839. Etravarine Monohydroxylated (M1, M2, M3) diffusion extracellular to periplasm
   Etravarine Monohydroxylated (M1, M2, M3) [extracellular space] <=> Etravarine Monohydroxylated (M1, M2, M3) [periplasm]

840. Phenobarbital O-Glucuronide diffusion extracellular to periplasm
   Phenobarbital O-Glucuronide [extracellular space] <=> Phenobarbital O-Glucuronide [periplasm]

841. Glucuronate transport in via proton symport Phenobarbital O-Glucuronide, periplasmatic
   H+ [periplasm] + Phenobarbital O-Glucuronide [periplasm] => H+ [cytosol] + Phenobarbital O-Glucuronide [cytosol]

842. beta-glucuronidase reaction product export P-Hydroxyphenobarbital, periplasmatic
   P-Hydroxyphenobarbital [cytosol] => P-Hydroxyphenobarbital [periplasm]

843. P-Hydroxyphenobarbital diffusion extracellular to periplasm
   P-Hydroxyphenobarbital [extracellular space] <=> P-Hydroxyphenobarbital [periplasm]

844. Oxalate secretion by diffusion, periplasmatic
   oxalate(2-) [cytosol] => oxalate(2-) [periplasm]

845. oxalate(2-) diffusion extracellular to periplasm
   oxalate(2-) [extracellular space] <=> oxalate(2-) [periplasm]

846. phenylacetate diffusion extracellular to periplasm
   phenylacetate [extracellular space] <=> phenylacetate [periplasm]

847. phenylacetate transport in via proton symporter, periplasmatic
   H+ [periplasm] + phenylacetate [periplasm] <=> H+ [cytosol] + phenylacetate [cytosol]

848. Lead diffusion extracellular to periplasm
   Lead [extracellular space] <=> Lead [periplasm]

849. Lead (Pb+2) ABC transporter, periplasmatic
   ATP [cytosol] + H2O [cytosol] + Lead [cytosol] => ADP [cytosol] + H+ [cytosol] + Lead [periplasm] + phosphate [cytosol]

850. p-Cresol diffusion extracellular to periplasm
   p-Cresol [extracellular space] <=> p-Cresol [periplasm]

851. p-cresol transport via proton symport, periplasmatic
   H+ [periplasm] + p-Cresol [periplasm] <=> H+ [cytosol] + p-Cresol [cytosol]

852. Protoheme diffusion extracellular to periplasm
   Protoheme [extracellular space] <=> Protoheme [periplasm]

853. Heme transport via ABC system, periplasmatic
   ATP [cytosol] + H2O [cytosol] + Protoheme [periplasm] => ADP [cytosol] + H+ [cytosol] + Protoheme [cytosol] + phosphate [cytosol]

854. L-phenylalanine diffusion extracellular to periplasm
   L-phenylalanine [extracellular space] <=> L-phenylalanine [periplasm]

855. L-phenylalanine transport via proton symport, periplasmatic
   H+ [periplasm] + L-phenylalanine [periplasm] => H+ [cytosol] + L-phenylalanine [cytosol]

856. Transport of L-Phenylalanine  via Diffusion, periplasmatic
   L-phenylalanine [periplasm] <=> L-phenylalanine [cytosol]

857. 3-(3-Hydroxyphenyl)Propionate Glucuronide diffusion extracellular to periplasm
   3-(3-Hydroxyphenyl)Propionate Glucuronide [extracellular space] <=> 3-(3-Hydroxyphenyl)Propionate Glucuronide [periplasm]

858. Glucuronate transport in via proton symport 3-(3-Hydroxyphenyl)Propionate Glucuronide, periplasmatic
   H+ [periplasm] + 3-(3-Hydroxyphenyl)Propionate Glucuronide [periplasm] => H+ [cytosol] + 3-(3-Hydroxyphenyl)Propionate Glucuronide [cytosol]

859. beta-glucuronidase reaction product export 3-(3-hydroxyphenyl)propionate, periplasmatic
   p-hydroxyphenylpropionic acid [cytosol] => p-hydroxyphenylpropionic acid [periplasm]

860. p-hydroxyphenylpropionic acid diffusion extracellular to periplasm
   p-hydroxyphenylpropionic acid [extracellular space] <=> p-hydroxyphenylpropionic acid [periplasm]

861. Phenacetin Glucuronide diffusion extracellular to periplasm
   Phenacetin Glucuronide [extracellular space] <=> Phenacetin Glucuronide [periplasm]

862. Glucuronate transport in via proton symport Phenacetin Glucuronide, periplasmatic
   H+ [periplasm] + Phenacetin Glucuronide [periplasm] => H+ [cytosol] + Phenacetin Glucuronide [cytosol]

863. Pimelate diffusion extracellular to periplasm
   Pimelate [extracellular space] <=> Pimelate [periplasm]

864. pimelate transport via diffusion, reversible, periplasmatic
   Pimelate [periplasm] <=> Pimelate [cytosol]

865. phosphate transport via ABC system, periplasmatic
   ATP [cytosol] + H2O [cytosol] + phosphate [periplasm] => ADP [cytosol] + H+ [cytosol] + 2 phosphate [cytosol]

866. PIt6b irreversible, periplasmatic
   H+ [periplasm] + phosphate [periplasm] => H+ [cytosol] + phosphate [cytosol]

867. PIt7ir, periplasmatic
   3 Sodium [periplasm] + phosphate [periplasm] => 3 Sodium [cytosol] + phosphate [cytosol]

868. hydrogenphosphate diffusion extracellular to periplasm
   phosphate [extracellular space] <=> phosphate [periplasm]

869. (R)-Pantothenate diffusion extracellular to periplasm
   (R)-Pantothenate [extracellular space] <=> (R)-Pantothenate [periplasm]

870. Pantothenate sodium symporter, periplasmatic
   Sodium [periplasm] + (R)-Pantothenate [periplasm] => Sodium [cytosol] + (R)-Pantothenate [cytosol]

871. Propionate transport via proton symport reversible, periplasmatic
   H+ [cytosol] + Propionate [cytosol] <=> H+ [periplasm] + Propionate [periplasm]

872. propionate diffusion extracellular to periplasm
   Propionate [extracellular space] <=> Propionate [periplasm]

873. Diphosphate exporter, periplasmatic
   Diphosphate [cytosol] => Diphosphate [periplasm]

874. Diphosphate diffusion extracellular to periplasm
   Diphosphate [extracellular space] <=> Diphosphate [periplasm]

875. Phenylpropanoate diffusion extracellular to periplasm
   Phenylpropanoate [extracellular space] <=> Phenylpropanoate [periplasm]

876. 3-phenylpropionate transport via proton symport, reversible, periplasmatic
   H+ [periplasm] + Phenylpropanoate [periplasm] <=> H+ [cytosol] + Phenylpropanoate [cytosol]

877. Probenecid Acyl Beta-D-Glucuronide diffusion extracellular to periplasm
   Probenecid Acyl Beta-D-Glucuronide [extracellular space] <=> Probenecid Acyl Beta-D-Glucuronide [periplasm]

878. Glucuronate transport in via proton symport Probenecid Acyl Beta-D-Glucuronide, periplasmatic
   H+ [periplasm] + Probenecid Acyl Beta-D-Glucuronide [periplasm] => H+ [cytosol] + Probenecid Acyl Beta-D-Glucuronide [cytosol]

879. beta-glucuronidase reaction product export Probenecid, periplasmatic
   Probenecid [cytosol] => Probenecid [periplasm]

880. Probenecid diffusion extracellular to periplasm
   Probenecid [extracellular space] <=> Probenecid [periplasm]

881. Prontosil Glucuronide diffusion extracellular to periplasm
   Prontosil Glucuronide [extracellular space] <=> Prontosil Glucuronide [periplasm]

882. Glucuronate transport in via proton symport Prontosil Glucuronide, periplasmatic
   H+ [periplasm] + Prontosil Glucuronide [periplasm] => H+ [cytosol] + Prontosil Glucuronide [cytosol]

883. beta-glucuronidase reaction product export Prontosil, periplasmatic
   Prontosil [cytosol] => Prontosil [periplasm]

884. Prontosil diffusion extracellular to periplasm
   Prontosil [extracellular space] <=> Prontosil [periplasm]

885. Propranolol Glucuronide diffusion extracellular to periplasm
   Propranolol Glucuronide [extracellular space] <=> Propranolol Glucuronide [periplasm]

886. Glucuronate transport in via proton symport Propranolol Glucuronide, periplasmatic
   H+ [periplasm] + Propranolol Glucuronide [periplasm] => H+ [cytosol] + Propranolol Glucuronide [cytosol]

887. beta-glucuronidase reaction product export Propranolol, periplasmatic
   Propranolol [cytosol] => Propranolol [periplasm]

888. Propranolol diffusion extracellular to periplasm
   Propranolol [extracellular space] <=> Propranolol [periplasm]

889. L-proline diffusion extracellular to periplasm
   L-proline [extracellular space] <=> L-proline [periplasm]

890. Transport of Proline via Pat4, periplasmatic
   L-proline [periplasm] <=> L-proline [cytosol]

891. L-proline transport via ABC system, periplasmatic
   ATP [cytosol] + H2O [cytosol] + L-proline [periplasm] => ADP [cytosol] + H+ [cytosol] + phosphate [cytosol] + L-proline [cytosol]

892. L proline transport in via proton symport, periplasmatic
   H+ [periplasm] + L-proline [periplasm] => H+ [cytosol] + L-proline [cytosol]

893. Na+/Proline-L Symporter, periplasmatic
   Sodium [periplasm] + L-proline [periplasm] => Sodium [cytosol] + L-proline [cytosol]

894. Paroxetine Mii Glucuronide diffusion extracellular to periplasm
   Paroxetine Mii Glucuronide [extracellular space] <=> Paroxetine Mii Glucuronide [periplasm]

895. Glucuronate transport in via proton symport Paroxetine Mii Glucuronide, periplasmatic
   H+ [periplasm] + Paroxetine Mii Glucuronide [periplasm] => H+ [cytosol] + Paroxetine Mii Glucuronide [cytosol]

896. beta-glucuronidase reaction product export Paroxetine Mii, periplasmatic
   Paroxetine Mii [cytosol] => Paroxetine Mii [periplasm]

897. Paroxetine Mii diffusion extracellular to periplasm
   Paroxetine Mii [extracellular space] <=> Paroxetine Mii [periplasm]

898. Paroxetine Mi Glucuronide diffusion extracellular to periplasm
   Paroxetine Mi Glucuronide [extracellular space] <=> Paroxetine Mi Glucuronide [periplasm]

899. Glucuronate transport in via proton symport Paroxetine Mi Glucuronide, periplasmatic
   H+ [periplasm] + Paroxetine Mi Glucuronide [periplasm] => H+ [cytosol] + Paroxetine Mi Glucuronide [cytosol]

900. beta-glucuronidase reaction product export Paroxetine Mi, periplasmatic
   Paroxetine Mi [cytosol] => Paroxetine Mi [periplasm]

901. Paroxetine Mi diffusion extracellular to periplasm
   Paroxetine Mi [extracellular space] <=> Paroxetine Mi [periplasm]

902. pitavastatin-glucuronide diffusion extracellular to periplasm
   pitavastatin-glucuronide [extracellular space] <=> pitavastatin-glucuronide [periplasm]

903. Glucuronate transport in via proton symport pitavastatin-glucuronide, periplasmatic
   H+ [periplasm] + pitavastatin-glucuronide [periplasm] => H+ [cytosol] + pitavastatin-glucuronide [cytosol]

904. beta-glucuronidase reaction product export pitavastatin, periplasmatic
   pitavastatin [cytosol] => pitavastatin [periplasm]

905. pitavastatin diffusion extracellular to periplasm
   pitavastatin [extracellular space] <=> pitavastatin [periplasm]

906. pravastatin glucuronide diffusion extracellular to periplasm
   pravastatin glucuronide [extracellular space] <=> pravastatin glucuronide [periplasm]

907. Glucuronate transport in via proton symport pravastatin glucuronide, periplasmatic
   H+ [periplasm] + pravastatin glucuronide [periplasm] => H+ [cytosol] + pravastatin glucuronide [cytosol]

908. beta-glucuronidase reaction product export pravastatin, periplasmatic
   pravastatin [cytosol] => pravastatin [periplasm]

909. pravastatin diffusion extracellular to periplasm
   pravastatin [extracellular space] <=> pravastatin [periplasm]

910. Pyridoxamine diffusion extracellular to periplasm
   Pyridoxamine [extracellular space] <=> Pyridoxamine [periplasm]

911. Pyridoxamine transport via ECF transporter, periplasmatic
   ATP [cytosol] + H2O [cytosol] + Pyridoxamine [periplasm] => ADP [cytosol] + H+ [cytosol] + phosphate [cytosol] + Pyridoxamine [cytosol]

912. Pyridoxine diffusion extracellular to periplasm
   Pyridoxine [extracellular space] <=> Pyridoxine [periplasm]

913. Pyridoxine transport via ECF transporter, periplasmatic
   ATP [cytosol] + H2O [cytosol] + Pyridoxine [periplasm] => ADP [cytosol] + H+ [cytosol] + phosphate [cytosol] + Pyridoxine [cytosol]

914. Pyridoxal diffusion extracellular to periplasm
   Pyridoxal [extracellular space] <=> Pyridoxal [periplasm]

915. Pyridoxal transport via ECF transporter, periplasmatic
   ATP [cytosol] + H2O [cytosol] + Pyridoxal [periplasm] => ADP [cytosol] + H+ [cytosol] + phosphate [cytosol] + Pyridoxal [cytosol]

916. Lactam N-Glucuronide Of R406 diffusion extracellular to periplasm
   Lactam N-Glucuronide Of R406 [extracellular space] <=> Lactam N-Glucuronide Of R406 [periplasm]

917. Glucuronate transport in via proton symport Lactam N-Glucuronide Of R406, periplasmatic
   H+ [periplasm] + Lactam N-Glucuronide Of R406 [periplasm] => H+ [cytosol] + Lactam N-Glucuronide Of R406 [cytosol]

918. beta-glucuronidase reaction product export R406, periplasmatic
   R406 [cytosol] => R406 [periplasm]

919. R406 diffusion extracellular to periplasm
   R406 [extracellular space] <=> R406 [periplasm]

920. Glucuronide R529 diffusion extracellular to periplasm
   Glucuronide R529 [extracellular space] <=> Glucuronide R529 [periplasm]

921. Glucuronate transport in via proton symport Glucuronide R529, periplasmatic
   H+ [periplasm] + Glucuronide R529 [periplasm] => H+ [cytosol] + Glucuronide R529 [cytosol]

922. beta-glucuronidase reaction product export R529, periplasmatic
   R529 [cytosol] => R529 [periplasm]

923. R529 diffusion extracellular to periplasm
   R529 [extracellular space] <=> R529 [periplasm]

924. R788 (Fostamatinib) diffusion extracellular to periplasm
   R788 (Fostamatinib) [extracellular space] <=> R788 (Fostamatinib) [periplasm]

925. regorafenib-N-?î?Ö-glucuronide diffusion extracellular to periplasm
   regorafenib-N-ß-glucuronide [extracellular space] <=> regorafenib-N-ß-glucuronide [periplasm]

926. Glucuronate transport in via proton symport regorafenib-glucuronide, periplasmatic
   H+ [periplasm] + regorafenib-N-ß-glucuronide [periplasm] => H+ [cytosol] + regorafenib-N-ß-glucuronide [cytosol]

927. beta-glucuronidase reaction product export regorafenib, periplasmatic
   Regorafenib [cytosol] => Regorafenib [periplasm]

928. Regorafenib diffusion extracellular to periplasm
   Regorafenib [extracellular space] <=> Regorafenib [periplasm]

929. Repaglinide Acyl-Beta-D-Glucuronide diffusion extracellular to periplasm
   Repaglinide Acyl-Beta-D-Glucuronide [extracellular space] <=> Repaglinide Acyl-Beta-D-Glucuronide [periplasm]

930. Glucuronate transport in via proton symport Repaglinide Acyl-Beta-D-Glucuronide, periplasmatic
   H+ [periplasm] + Repaglinide Acyl-Beta-D-Glucuronide [periplasm] => H+ [cytosol] + Repaglinide Acyl-Beta-D-Glucuronide [cytosol]

931. beta-glucuronidase reaction product export Repaglinide, periplasmatic
   Repaglinide [cytosol] => Repaglinide [periplasm]

932. Repaglinide diffusion extracellular to periplasm
   Repaglinide [extracellular space] <=> Repaglinide [periplasm]

933. Riboflavin diffusion extracellular to periplasm
   Riboflavin [extracellular space] <=> Riboflavin [periplasm]

934. riboflavin transport in via proton symport reversible, periplasmatic
   H+ [periplasm] + Riboflavin [periplasm] <=> H+ [cytosol] + Riboflavin [cytosol]

935. D-ribose diffusion extracellular to periplasm
   D-ribose [extracellular space] <=> D-ribose [periplasm]

936. D-ribose transport via ABC system, periplasmatic, EC 3.6.3.17
   ATP [cytosol] + H2O [cytosol] + D-ribose [periplasm] => ADP [cytosol] + H+ [cytosol] + phosphate [cytosol] + D-ribose [cytosol]

937. D-ribose transport out via ABC system, periplasmatic
   ATP [cytosol] + H2O [cytosol] + D-ribose [cytosol] => ADP [cytosol] + H+ [cytosol] + phosphate [cytosol] + D-ribose [periplasm]

938. L-Rhamnose diffusion extracellular to periplasm
   L-Rhamnose [extracellular space] <=> L-Rhamnose [periplasm]

939. L-rhamnose transport via proton symport, periplasmatic
   H+ [periplasm] + L-Rhamnose [periplasm] <=> H+ [cytosol] + L-Rhamnose [cytosol]

940. SKF 104557 Carbamyl Glucuronide diffusion extracellular to periplasm
   SKF 104557 Carbamyl Glucuronide [extracellular space] <=> SKF 104557 Carbamyl Glucuronide [periplasm]

Subsystem: Transport, periplasmatic